A KEGG organism pathway
Organism: Aeromonas sp. ASNIH3 (Prokaryotes > Bacteria > other Gammaproteobacteria > Aeromonas)
The steps and any description are KEGG's general ones. This genome's genes are matched to them by orthology.

## Interactions and regulation (reference wiring, genes placed by orthology)
  Key: -> activation, -| inhibition, => induced expression, =| repressed expression, --- binding, -+- dissociation, ..> indirect effect, -/- lost interaction, ... state change.
  C2U39_15760 [ptsI] -> C2U39_15755 [ptsH] (phosphorylation)
  C2U39_15755 [ptsH] -> the complex of C2U39_15765 [crr] + C2U39_16610 [ptsG]; C2U39_07175 [nagE]; C2U39_15765 [crr]; C2U39_14955 [scrA]; the complex of C2U39_09535 [ascF] + C2U39_15765 [crr]; the complex of C2U39_02890 [treB] + C2U39_15765 [crr]; the complex of C2U39_16960 [celB] + C2U39_16955 [celA] + C2U39_16970 [celC]; C2U39_01850 [mtlA]; the complex of C2U39_21275 [ulaA] + cmtB + C2U39_21270 [ulaB] (phosphorylation)
  The complex of C2U39_15765 [crr] + C2U39_16610 [ptsG] is linked to D-Glucose 6-phosphate (relation type not given)
  C2U39_07175 [nagE] is linked to N-Acetyl-D-glucosamine 6-phosphate (relation type not given)
  C2U39_15765 [crr] is linked to Maltose 6'-phosphate/D-Glucose 6-phosphate (relation type not given)
  C2U39_14955 [scrA] is linked to Sucrose 6-phosphate (relation type not given)
  The complex of C2U39_09535 [ascF] + C2U39_15765 [crr] is linked to Arbutin 6-phosphate/Salicin 6-phosphate/6-Phospho-beta-D-glucosyl-(1,4)-D-glucose (relation type not given)
  C2U39_15765 [crr] is linked to N-Acetylmuramic acid 6-phosphate (relation type not given)
  The complex of C2U39_02890 [treB] + C2U39_15765 [crr] is linked to alpha,alpha'-Trehalose 6-phosphate (relation type not given)
  C2U39_01850 [mtlA] is linked to D-Mannitol 1-phosphate (relation type not given)
  The complex of C2U39_21275 [ulaA] + cmtB + C2U39_21270 [ulaB] is linked to L-Ascorbate 6-phosphate (relation type not given)
  The complex of C2U39_16960 [celB] + C2U39_16955 [celA] + C2U39_16970 [celC] is linked to N,N'-Diacetylchitobiose 6'-phosphate/6-Phospho-beta-D-glucosyl-(1,4)-D-glucose (relation type not given)
  C2U39_15760 [ptsI] -> C2U39_11560 [fruB]/C2U39_15755 [ptsH] (phosphorylation)
  C2U39_11560 [fruB]/C2U39_15755 [ptsH] -> C2U39_11550 [fruA] (phosphorylation)
  D-Glucose is linked to the complex of C2U39_15765 [crr] + C2U39_16610 [ptsG] (relation type not given)
  pfkB is linked to beta-D-Fructose 1,6-bisphosphate (relation type not given)
  N-Acetyl-D-glucosamine is linked to C2U39_07175 [nagE] (relation type not given)
  Maltose/D-Glucose is linked to C2U39_15765 [crr] (relation type not given)
  C2U39_19215 [ptsP] -> C2U39_02230 [ptsO] (phosphorylation)
  C2U39_02230 [ptsO] -> C2U39_02220 [ptsN] (phosphorylation)
  Sucrose is linked to C2U39_14955 [scrA] (relation type not given)
  Arbutin/Salicin/Cellobiose is linked to the complex of C2U39_09535 [ascF] + C2U39_15765 [crr] (relation type not given)
  Nitrogen is linked to C2U39_02220 [ptsN] (relation type not given)
  alpha,alpha-Trehalose is linked to the complex of C2U39_02890 [treB] + C2U39_15765 [crr] (relation type not given)
  N-Acetylmuramate is linked to C2U39_15765 [crr] (relation type not given)
  Mannitol is linked to C2U39_01850 [mtlA] (relation type not given)
  Ascorbate is linked to the complex of C2U39_21275 [ulaA] + cmtB + C2U39_21270 [ulaB] (relation type not given)
  Cellobiose/Chitobiose is linked to the complex of C2U39_16960 [celB] + C2U39_16955 [celA] + C2U39_16970 [celC] (relation type not given)

## Genes
  C2U39_15760: phosphoenolpyruvate-protein phosphotransferase PtsI [K08483; EC 2.7.3.9]
  C2U39_15755: HPr family phosphocarrier protein [K02784]
  C2U39_15765: PTS glucose transporter subunit IIA [K02777; EC 2.7.1.-]
  C2U39_16610: PTS glucose transporter subunit IIBC [K02779; EC 2.7.1.199]
  C2U39_07175: PTS glucose transporter subunit IIBC [K02804; EC 2.7.1.193]
  C2U39_14955: PTS sucrose transporter subunit IIBC [K02810; EC 2.7.1.211]
  C2U39_09535: PTS cellobiose/arbutin/salicin transporter subunit IIBC [K02753; EC 2.7.1.-]
  C2U39_02890: PTS trehalose transporter subunit IIBC [K02819; EC 2.7.1.201]
  C2U39_01850: PTS mannitol transporter subunit IICBA [K02800; EC 2.7.1.197]
  C2U39_16970: PTS lactose/cellobiose transporter subunit IIA [K02759; EC 2.7.1.196, 2.7.1.205]
  C2U39_16955: PTS sugar transporter subunit IIB [K02760; EC 2.7.1.196, 2.7.1.205]
  C2U39_16960: PTS cellobiose transporter subunit IIC [K02761]
  cmtB (C2U39_21265): PTS mannitol transporter subunit IIA [K02821; EC 2.7.1.194]
  C2U39_21270: PTS ascorbate transporter subunit IIB [K02822; EC 2.7.1.194]
  C2U39_21275: PTS ascorbate transporter subunit IIC [K03475]
  C2U39_11560: bifunctional PTS fructose transporter subunit IIA/HPr protein [K11183; EC 2.7.1.202]
  C2U39_11550: PTS fructose transporter subunit IIBC [K02770; EC 2.7.1.202]
  pfkB (C2U39_11555): 1-phosphofructokinase [K00882; EC 2.7.1.56]
  C2U39_19215: phosphoenolpyruvate-protein phosphotransferase PtsP [K08484; EC 2.7.3.9]
  C2U39_02230: HPr family phosphocarrier protein [K08485]
  C2U39_02220: PTS IIA-like nitrogen regulatory protein PtsN [K02806; EC 2.7.1.-]

The pathway described above: Phosphotransferase system (PTS) - Aeromonas sp. ASNIH3
KEGG pathway aea02060
Class: Environmental Information Processing > Membrane transport

The phosphoenolpyruvate (PEP)-dependent phosphotransferase system (PTS) is a major mechanism used by bacteria for uptake of carbohydrates, particularly hexoses, hexitols, and disaccharides, where the source of energy is from PEP. The PTS consists of two general components, enzyme I (EI) and histidine phosphocarrier protein (HPr), and of membrane-bound sugar specific permeases (enzymes II). Each enzyme II (EII) complex consists of one or two hydrophobic integral membrane domains (domains C and D) and two hydrophilic domains (domains A and B). EII complexes may exist as distinct proteins or as a single multidomain protein. The PTS catalyzes the uptake of carbohydrates and their conversion into their respective phosphoesters during transport. There are four successive phosphoryl transfers in the PTS. Initial autophosphorylation of EI, using PEP as a substrate, is followed by transfer of the phosphoryl group from EI to HPr. EIIA catalyzes the self-phosphoryl transfer from HPr after which the phosphoryl group is transferred to histidine or cysteine residues of EIIB. The sugar is transported through the membrane-bound EIIC and is phosphorylated by the appropriate sugar-specific EIIB.
